De Novo Triacylglycerol Biosynthesis TG(18:1(9Z)/20:1(11Z)/18:1(9Z)) (SMP0155118)

Organism: Bos taurus
Category: Metabolite Pathway / Metabolic
Propagated by homology from SMP0022300

Summary
A triglyceride (TG, triacylglycerol, TAG, or triacylglyceride) is an ester derived from glycerol and three fatty acids. Triglycerides are the main constituents of body fat in humans and other animals, as well as vegetable fat. They are also present in the blood to enable the bidirectional transference of adipose fat and blood glucose from the liver, and are a major component of human skin oils. (Wikipedia) De novo biosynthesis of triglycerides is also known as the phosphatidic acid pathway, and it is mainly associated with the liver and adipose tissue. All membrane-localized enzymes are coloured dark green in the image. First, dihydroxyacetone phosphate (or glycerone phosphate) from glycolysis is used by the cytosolic enzyme glycerol-3-phosphate dehydrogenase [NAD(+)] to synthesize sn-glycerol 3-phosphate. Second, the mitochondrial outer membrane enzyme glycerol-3-phosphate acyltransferase esterifies an acyl-group to the sn-1 position of sn-glycerol 3-phosphate to form 1-acyl-sn-glycerol 3-phosphate (lysophosphatidic acid or LPA). The next three steps are localized to the endoplasmic reticulum membrane. The enzyme 1-acyl-sn-glycerol-3-phosphate acyltransferase converts LPA into phosphatidic acid (1,2-diacyl-sn-glycerol 3-phosphate) by esterifying an acyl-group to the sn-2 position of the glycerol backbone. Next, magnesium-dependent phosphatidate phosphatase catalyzes the conversion of phosphatidic acid into diacylglycerol. Last, the enzyme diacylglycerol O-acyltransferase synthesizes triacylglycerol from diacylglycerol and a fatty acyl-CoA.

Reactions among these elements
1. Dihydroxyacetone phosphate + NADH => Glycerol 3-phosphate + NAD; catalysed by Glycerol-3-phosphate dehydrogenase [NAD(+)], cytoplasmic (GPD1)
2. Oleoyl-CoA + Glycerol 3-phosphate => Coenzyme A + LysoPA(18:1(9Z)/0:0); catalysed by Glycerol-3-phosphate acyltransferase (GNPAT), glycerol-3-phosphate acyltransferase
3. LysoPA(18:1(9Z)/0:0) + Gondoyl-CoA => Coenzyme A + PA(18:1(9Z)/20:1(11Z)); catalysed by 1-Acyl-sn-glycerol-3-phosphate acyltransferase (AGPAT1)
4. PA(18:1(9Z)/20:1(11Z)) + Water => DG(18:1(9Z)/20:1(11Z)/0:0) + Phosphate; catalysed by Phosphatidate phosphatase
5. DG(18:1(9Z)/20:1(11Z)/0:0) + Oleoyl-CoA => TG(18:1(9Z)/20:1(11Z)/18:1(9Z)) + Coenzyme A; catalysed by Diacylglycerol O-acyltransferase

Proteins
Glycerol-3-phosphate dehydrogenase [NAD(+)], cytoplasmic (GPD1, Q5EA88)

Metabolites
Coenzyme A; DG(18:1(9Z)/20:1(11Z)/0:0); Dihydroxyacetone phosphate; Glycerol 3-phosphate; Gondoyl-CoA; Hydrogen Ion; LysoPA(18:1(9Z)/0:0); NAD; NADH; Oleoyl-CoA; PA(18:1(9Z)/20:1(11Z)); Phosphate; TG(18:1(9Z)/20:1(11Z)/18:1(9Z)); Water

References
PMID 16305752, PMID 16276094, PMID 11860120, PMID 19393038, PMID 11827942, PMID 12077321